Nucleotide excision repair - Clostridium perfringens SM101
KEGG pathway cpr03420
Organism: Clostridium perfringens SM101 (Prokaryotes > Bacteria > Clostridia > Clostridium)
The steps and any description are KEGG's general ones. This genome's genes are matched to them by orthology.
Class: Genetic Information Processing > Replication and repair

[Genes]
  mfd (CPR_2493): transcription-repair coupling factor [K03723; EC 5.6.2.4]
  uvrA (CPR_0329): excinuclease ABC, [K03701]
  uvrB (CPR_0295): excinuclease ABC, [K03702]
  uvrC (CPR_0333): excinuclease ABC, [K03703]
